One subsystem of SRR22360817_bin.7 (ParkinsonLab/Chicken_microbiome), a genome-scale metabolic model of an organism or community that the file does not name: 4 reactions and 5 genes.

reaction | equation | compartment | EC | gene rule | PMID
Phosphoenolpyruvate:UDP-N-acetyl-D-glucosamine 1-carboxyvinyl-transferase | UDP-N-acetylglucosamine + Phosphoenolpyruvate → Phosphate + UDP-N-acetylglucosamine enolpyruvate | cytosol | 2.5.1.7 | k141_189954_989_3 or k141_87834_1812_823 | -
N-Acetyl-D-glucosamine-6-phosphate amidohydrolase | H2O + N-Acetyl-D-glucosamine 6-phosphate → Acetate + D-Glucosamine phosphate | cytosol | 3.5.1.25, 3.5.1.80 | k141_11480_348_1337 | -
N-Acetyl-D-galactosamine 6-phosphate amidohydrolase | H2O + N-Acetyl-D-galactosamine 6-phosphate ⇌ Acetate + D-Galactosamine 6-phosphate | cytosol | 3.5.1.25, 3.5.1.80 | k141_11480_348_1337 | -
D-Glucosamine 1-phosphate 1,6-phosphomutase | D-Glucosamine1-phosphate ⇌ D-Glucosamine phosphate | cytosol | 5.4.2.10 | k141_120709_2373_1069 or k141_175019_3697_5031 | -

Subsystem: peptidoglycan recycling I